Cardiolipin Biosynthesis CL(16:0/16:0/22:6(4Z,7Z,10Z,13Z,16Z,19Z)/18:2(9Z,12Z)) (SMP0077247, PW078263)

Organism: Bos taurus
Category: Metabolite Pathway / Metabolic
Propagated by homology from SMP0027050

Summary
Cardiolipin (CL) is an important component of the inner mitochondrial membrane where it constitutes about 20% of the total lipid composition. It is essential for the optimal function of numerous enzymes that are involved in mitochondrial energy metabolism. (Wikipedia) Cardiolipin biosynthesis occurs mainly in the mitochondria, but there also exists an alternative synthesis route for CDP-diacylglycerol that takes place in the endoplasmic reticulum. This second route may supplement this pathway. All membrane-localized enzymes are coloured dark green in the image. First, dihydroxyacetone phosphate (or glycerone phosphate) from glycolysis is used by the cytosolic enzyme glycerol-3-phosphate dehydrogenase [NAD(+)] to synthesize sn-glycerol 3-phosphate. Second, the mitochondrial outer membrane enzyme glycerol-3-phosphate acyltransferase esterifies an acyl-group to the sn-1 position of sn-glycerol 3-phosphate to form 1-acyl-sn-glycerol 3-phosphate (lysophosphatidic acid or LPA). Third, the enzyme 1-acyl-sn-glycerol-3-phosphate acyltransferase converts LPA into phosphatidic acid (PA or 1,2-diacyl-sn-glycerol 3-phosphate) by esterifying an acyl-group to the sn-2 position of the glycerol backbone. PA is then transferred to the inner mitochondrial membrane to continue cardiolipin synthesis. Fourth, magnesium-dependent phosphatidate cytidylyltransferase catalyzes the conversion of PA into CDP-diacylglycerol. Fifth, CDP-diacylglycerol--glycerol-3-phosphate 3-phosphatidyltransferase synthesizes phosphatidylglycerophosphate (PGP). Sixth, phosphatidylglycerophosphatase and protein-tyrosine phosphatase dephosphorylates PGP to form phosphatidylglycerol (PG). Last, cardiolipin synthase catalyzes the synthesis of cardiolipin by transferring a phosphatidyl group from a second CDP-diacylglycerol to PG. It requires a divalent metal cation cofactor.

Steps
1. NADH + Dihydroxyacetone phosphate + Hydrogen Ion => NAD + Glycerol 3-phosphate; enzyme: Glycerol-3-phosphate dehydrogenase [NAD(+)], cytoplasmic (GPD1)
2. Palmityl-CoA + Glycerol 3-phosphate => Coenzyme A + LPA(16:0/0:0); enzyme: Dihydroxyacetone phosphate acyltransferase (GNPAT)
3. Palmityl-CoA + LPA(16:0/0:0) => Coenzyme A + PA(16:0/16:0); enzyme: 1-acyl-sn-glycerol-3-phosphate acyltransferase delta (AGPAT4)
4. Transport: PA(16:0/16:0) [Mitochondrial Outer Membrane] => PA(16:0/16:0) [Mitochondrial Inner Membrane]
5. Cytidine triphosphate + PA(16:0/16:0) => Pyrophosphate + CDP-DG(16:0/16:0); enzyme: Phosphatidate cytidylyltransferase 2 (CDS2); EC 2.7.7.41
6. Glycerol 3-phosphate + CDP-DG(16:0/16:0) => Cytidine monophosphate + PGP(16:0/16:0); enzyme: CDP-diacylglycerol--glycerol-3-phosphate 3-phosphatidyltransferase, mitochondrial (PGS1); EC 2.7.8.5
7. Water + PGP(16:0/16:0) => PG(16:0/16:0) + Phosphate; enzyme: Protein tyrosine phosphatase, mitochondrial 1 (PTPMT1)
8. PG(16:0/16:0) + CDP-DG(22:6(4Z,7Z,10Z,13Z,16Z,19Z)/18:2(9Z,12Z)) => Cytidine monophosphate + CL(16:0/16:0/22:6(4Z,7Z,10Z,13Z,16Z,19Z)/18:2(9Z,12Z)); enzyme: CRLS1 protein (CRLS1)

Linked pathways
Glycolysis via Dihydroxyacetone phosphate

Proteins
Glycerol-3-phosphate dehydrogenase [NAD(+)], cytoplasmic (GPD1, Q5EA88); Phosphatidate cytidylyltransferase 2 (CDS2, A0JNC1); Dihydroxyacetone phosphate acyltransferase (GNPAT, A4IF87); CDP-diacylglycerol--glycerol-3-phosphate 3-phosphatidyltransferase, mitochondrial (PGS1, Q2KJ28); CRLS1 protein (CRLS1, A5PJS7); Protein tyrosine phosphatase, mitochondrial 1 (PTPMT1, Q2NKZ7); 1-acyl-sn-glycerol-3-phosphate acyltransferase delta (AGPAT4, Q5E9R2)

Metabolites
CDP-DG(16:0/16:0); CDP-DG(22:6(4Z,7Z,10Z,13Z,16Z,19Z)/18:2(9Z,12Z)); CL(16:0/16:0/22:6(4Z,7Z,10Z,13Z,16Z,19Z)/18:2(9Z,12Z)); Coenzyme A; Cytidine monophosphate; Cytidine triphosphate; Dihydroxyacetone phosphate; Glycerol 3-phosphate; Hydrogen Ion; LPA(16:0/0:0); NAD; NADH; PA(16:0/16:0); PG(16:0/16:0); PGP(16:0/16:0); Palmityl-CoA; Phosphate; Pyrophosphate; Water

References
PMID 22409430, PMID 16305752, PMID 19393038